One subsystem of KBase model GCF_000185965.1, a genome-scale metabolic model of Pseudoxanthomonas suwonensis 11-1: 9 reactions and 5 genes.
The model file names no subsystems; reactions are grouped by the subsystem or pathway that their identifiers have in BiGG, VMH, KEGG or MetaCyc, so a group may be only a fragment of its pathway.

reaction | equation | compartment | EC | gene rule | PMID
D-ribulose 5-phosphate formate-lyase (L-3,4-dihydroxybutan-2-one 4-phosphate-forming) | D-Ribulose5-phosphate → Formate + H+ + 3-4-dihydroxy-2-butanone4-phosphate | cytosol | 4.1.99.12 | PSESU_RS03100 | -
5-amino-6-(D-ribitylamino)uracil butanedionetransferase | 4--1-D-Ribitylamino-5-aminouracil + 3-4-dihydroxy-2-butanone4-phosphate ⇌ 2 H2O + Phosphate + H+ + 6-7-Dimethyl-8--1-D-ribityllumazine | cytosol | 2.5.1.78 | PSESU_RS03105 | -
6,7-Dimethyl-8-(1-D-ribityl)lumazine:6,7-dimethyl-8-(1-D-ribityl)lumazine 2,3-butanediyltransferase | H+ + 2 6-7-Dimethyl-8--1-D-ribityllumazine → Riboflavin + 4--1-D-Ribitylamino-5-aminouracil | cytosol | 2.5.1.9 | PSESU_RS03095 | -
ATP:riboflavin 5'-phosphotransferase | ATP + Riboflavin ⇌ ADP + FMN + H+ | cytosol | 2.7.1.26 | PSESU_RS04870 | -
ATP:FMN adenylyltransferase | ATP + FMN → PPi + FAD | cytosol | 2.7.7.2 | PSESU_RS04870 | -
GTP 7,8-8,9-dihydrolase (diphosphate-forming) | 3 H2O + GTP → PPi + Formate + 3 H+ + 2,5-Diamino-6-(5'-phosphoribosylamino)-4-pyrimidineone | cytosol | 3.5.4.25 | PSESU_RS03100 | -
2,5-Diamino-6-hydroxy-4-(5-phosphoribosylamino)-pyrimidine 2-aminohydrolase | H2O + H+ + 2,5-Diamino-6-(5'-phosphoribosylamino)-4-pyrimidineone → NH3 + 5-Amino-6--5-phosphoribosylaminouracil | cytosol | 3.5.4.26 | PSESU_RS03090 | -
5-amino-6-(5-phosphoribitylamino)uracil:NADP+ 1'-oxidoreductase | NADP + 5-Amino-6--5-phosphoribitylaminouracil ⇌ NADPH + H+ + 5-Amino-6--5-phosphoribosylaminouracil | cytosol | 1.1.1.193 | PSESU_RS03090 | -
pyrimidine phosphatase | H2O + 5-Amino-6--5-phosphoribitylaminouracil → Phosphate + 4--1-D-Ribitylamino-5-aminouracil | cytosol | 3.1.3.-, 3.1.3.104 | - | -

Subsystem: Riboflavin metabolism